Mpul_smetana (saranicolesousa/S4WC): Streptomycin biosynthesis
Organism: an organism or community that the file does not name
3 reactions and 3 genes.
The model file names no subsystems; reactions are grouped by the subsystem or pathway that their identifiers have in BiGG, VMH, KEGG or MetaCyc, so a group may be only a fragment of its pathway.

1. 1D-myo-inositol-3-phosphate lyase (isomerizing) (5.5.1.4) (UF02243_C)
   alpha-D-glucose 6-phosphate(2-) -> 1D-myo-inositol 1-phosphate  (cytosol)
   Genes: QBM89581.1

2. 1D-myo-inositol-3-phosphate lyase (isomerizing) (5.5.1.4) (UF02244_C)
   alpha-D-glucose 6-phosphate(2-) -> 1D-myo-inositol 3-phosphate  (cytosol)
   Genes: QBM89581.1

3. 1D-myo-inositol 3-phosphate phosphohydrolase (3.1.3.25) (UF01630_C)
   water + 1D-myo-inositol 3-phosphate -> myo-Inositol + hydrogenphosphate  (cytosol)
   Genes: QBM87284.1 or QBM88928.1